glycerophospholipid metabolism in an organism or community that the file does not name
Subsystem of Model Exported from COBRA Toolbox (emilpaulitz/PCM), a genome-scale metabolic model of an organism or community that the file does not name. It holds 4 reactions and 5 genes.

reaction | equation | compartment | EC | gene rule | PMID
PLD_h1: phospholipase D | H2O, water [cytosol] + [GP0101] PC(16:0/18:2(9Z,12Z)) [outerChloroplastEnvelopeMembrane] -> Choline [cytosol] + H+, proton [cytosol] + [GP1001] PA(16:0/18:2(9Z,12Z)), eukaryotic [outerChloroplastEnvelopeMembrane] | several | 3.1.4.4 | - | -
PLD_h2: phospholipase D | H2O, water [cytosol] + [GP0101] PC(18:2(9Z,12Z)/18:2(9Z,12Z)) [outerChloroplastEnvelopeMembrane] -> Choline [cytosol] + H+, proton [cytosol] + [GP1001] PA(18:2(9Z,12Z)/18:2(9Z,12Z)) [outerChloroplastEnvelopeMembrane] | several | 3.1.4.4 | - | -
R00842: sn-Glycerol-3-phosphate:NAD+ 2-oxidoreductase | Nicotinamide adenine dinucleotide - reduced + H+, proton + Dihydroxyacetone phosphate -> Nicotinamide adenine dinucleotide + sn-Glycerol 3-phosphate | chloroplast | 1.1.1.8 | - | -
R00844: sn-glycerol-3-phosphate:NADP+ 2-oxidoreductase | Nicotinamide adenine dinucleotide phosphate + sn-Glycerol 3-phosphate -> Nicotinamide adenine dinucleotide phosphate - reduced + H+, proton + Dihydroxyacetone phosphate | chloroplast | 1.1.1.94 | GRMZM2G063258_T02.CDS or GRMZM2G063258_T03.CDS or GRMZM2G063258_T05.CDS or GRMZM2G063258_T04.CDS or GRMZM2G063258_T01.CDS | -

Genes: GRMZM2G063258_T02.CDS, GRMZM2G063258_T03.CDS, GRMZM2G063258_T05.CDS, GRMZM2G063258_T04.CDS, GRMZM2G063258_T01.CDS